One subsystem of AGORA2 Staphylococcus aureus M1034, a genome-scale metabolic model of Staphylococcus aureus M1034, version 2.01: 3 reactions and 1 gene.

1. Myo-Inositol 1-Phosphatase, EC 3.1.3.25
   Water + 1D-myo-inositol 1-phosphate(2-) → myo-inositol + hydrogenphosphate  (cytosol)
   Genes: WUS_RS13950

2. Myo-Inositol 3-Phosphatase, EC 3.1.3.25
   Water + 1D-myo-inositol 3-phosphate(2-) → myo-inositol + hydrogenphosphate  (cytosol)
   Genes: WUS_RS13950

3. Myo-Inositol 4-Phosphatase, EC 3.1.3.25
   Water + 1D-myo-inositol 4-phosphate(2-) → myo-inositol + hydrogenphosphate  (cytosol)
   Genes: WUS_RS13950

Subsystem: Inositol phosphate metabolism